filtered-Reactions.tbl (DriesClose/Validation-PaRMMoSaHN): pyruvate fermentation to hexanol (engineered)
Organism: an organism or community that the file does not name
25 reactions and 4 genes.

reaction | equation | compartment | EC | gene rule | PMID
Acetyl-CoA:acetyl-CoA C-acetyltransferase | 2 Acetyl-CoA <=> CoA + Acetoacetyl-CoA | cytosol | 2.3.1.16, 2.3.1.9 | OCPOBL_18985 | -
(S)-3-Hydroxybutanoyl-CoA:NAD+ oxidoreductase | NAD + (S)-3-Hydroxybutyryl-CoA <=> H+ + NADH + Acetoacetyl-CoA | cytosol | 1.1.1.35 | OCPOBL_18975 | -
butanoyl-CoA:acetyl-CoA C-butanoyltransferase | Acetyl-CoA + Butyryl-CoA <=> CoA + 3-Oxohexanoyl-CoA | cytosol | 2.3.1.9, 2.3.1.16 | OCPOBL_18985 | -
(S)-Hydroxyhexanoyl-CoA:NAD+ oxidoreductase | NAD + (S)-Hydroxyhexanoyl-CoA <=> H+ + NADH + 3-Oxohexanoyl-CoA | cytosol | 1.1.1.35 | OCPOBL_18975 | -
(S)-3-Hydroxybutanoyl-CoA hydro-lyase | (S)-3-Hydroxybutyryl-CoA <=> H2O + Crotonyl-CoA | cytosol | 4.2.1.150 | - | -
(3R)-3-Hydroxybutanoyl-CoA hydro-lyase | (R)-3-Hydroxybutanoyl-CoA <=> H2O + Crotonyl-CoA | cytosol | 4.2.1.150 | - | -
rxn03874 | H+ + H2O + Crotonyl-CoA <=> 3-Hydroxybutanoyl-CoA | cytosol | 4.2.1.150 | - | -
(S)-3-Hydroxyhexadecanoyl-CoA:NAD+ oxidoreductase | NAD + (S)-3-Hydroxyhexadecanoyl-CoA <=> H+ + NADH + 3-Oxopalmitoyl-CoA | cytosol | 1.1.1.35 | OCPOBL_18975 | -
(S)-3-Hydroxydodecanoyl-CoA:NAD+ oxidoreductase | NAD + (S)-3-Hydroxydodecanoyl-CoA <=> H+ + NADH + 3-Oxododecanoyl-CoA | cytosol | 1.1.1.35 | OCPOBL_18975 | -
(S)-Hydroxydecanoyl-CoA:NAD+ oxidoreductase | NAD + (S)-Hydroxydecanoyl-CoA <=> H+ + NADH + 3-Oxodecanoyl-CoA | cytosol | 1.1.1.35 | OCPOBL_18975 | -
(S)-Hydroxyoctanoyl-CoA:NAD+ oxidoreductase | NAD + (S)-Hydroxyoctanoyl-CoA <=> H+ + NADH + 3-Oxooctanoyl-CoA | cytosol | 1.1.1.35 | OCPOBL_18975 | -
3alpha,7alpha,24-trihydroxy-5beta-cholestanoyl-CoA:NAD+ oxidoreductase | NAD + 3alpha,7alpha,24-Trihydroxy-5beta-cholestanoyl-CoA <=> H+ + NADH + 3alpha,7alpha-Dihydroxy-5beta-24-oxocholestanoyl-CoA | cytosol | 1.1.1.35 | OCPOBL_18975 | -
3alpha,7alpha,12alpha,24-tetrahydroxy-5beta-cholestanoyl-CoA:NAD+ oxidoreductase | NAD + 3alpha,7alpha,12alpha,24-Tetrahydroxy-5beta-cholestanoyl-CoA <=> H+ + NADH + 3alpha,7alpha,12alpha-Trihydroxy-5beta-24-oxocholestanoyl-CoA | cytosol | 1.1.1.35 | OCPOBL_18975 | -
3alpha,7alpha,12alpha,24-tetrahydroxy-5beta-cholestanoyl-CoA:NAD+ oxidoreductase | NAD + (24R,25R)-3alpha,7alpha,12alpha,24-Tetrahydroxy-5beta-cholestan-26- oyl-CoA <=> H+ + NADH + 3alpha,7alpha,12alpha-Trihydroxy-5beta-24-oxocholestanoyl-CoA | cytosol | 1.1.1.35 | OCPOBL_18975 | -
(3S)-3-Hydroxyacyl-CoA:NAD+ oxidoreductase | NAD + (Hydroxymethylphenyl)succinyl-CoA <=> H+ + NADH + Benzoylsuccinyl-CoA | cytosol | 1.1.1.35 | OCPOBL_18975 | -
(S)-3-hydroxyacyl-CoA:NAD+ oxidoreductase | H+ + NADH + 3-Oxoadipyl-CoA => NAD + (3S)-3-Hydroxyadipyl-CoA | cytosol | 1.1.1.35 | OCPOBL_18975 | -
pyruvate ferredoxin oxidoreductase | CO2 + H+ + Acetyl-CoA + 2 Reducedferredoxin <=> Pyruvate + CoA + 2 Oxidizedferredoxin | cytosol | 1.2.7.1 | OCPOBL_02565 or OCPOBL_19005 | -
(3S)-3-Hydroxyacyl-CoA:NAD+ oxidoreductase | NAD + (S)-3-Hydroxyacyl-CoA <=> H+ + NADH + 3-Oxoacyl-CoA | cytosol | 1.1.1.35 | OCPOBL_18975 | -
(S)-3-Hydroxytetradecanoyl-CoA:NAD+ oxidoreductase | H+ + NADH + 3-Oxotetradecanoyl-CoA => NAD + (S)-3-Hydroxytetradecanoyl-CoA | cytosol | 1.1.1.35 | OCPOBL_18975 | -
rxn07680 | NAD + 3-Hydroxy-OPC8-CoA <=> H+ + NADH + 3-Oxo-OPC8-CoA | cytosol | 1.1.1.35 | OCPOBL_18975 | -
rxn07684 | NAD + 3-Hydroxy-OPC6-CoA <=> H+ + NADH + 3-Oxo-OPC6-CoA | cytosol | 1.1.1.35 | OCPOBL_18975 | -
rxn07688 | NAD + 3-Hydroxy-OPC4-CoA <=> H+ + NADH + 3-Oxo-OPC4-CoA | cytosol | 1.1.1.35 | OCPOBL_18975 | -
3-hydroxy-5-methylhex-4-enoyl-CoA:NAD+ oxidoreductase | NAD + 3-Hydroxy-5-methylhex-4-enoyl-CoA <=> H+ + NADH + 5-Methyl-3-oxo-4-hexenoyl-CoA | cytosol | 1.1.1.35 | OCPOBL_18975 | -
3-hydroxyacyl-CoA dehydrogenase (3-oxooctadecanoyl-CoA) | NAD + (S)-3-Hydroxyoctadecanoyl-CoA => H+ + NADH + 3-Oxostearoyl-CoA | cytosol | 1.1.1.35 | OCPOBL_18975 | -
3-Hydroxy-2-methylpropanoate:NAD+ oxidoreductase | NAD + (2R)-3-hydroxy-2-methylpropanoate <=> H+ + NADH + (2S)-2-methyl-3-oxopropanoate | cytosol | 1.1.1.35 | OCPOBL_18975 | -